One subsystem of Bl_obeum_A2162 (cumbof/muODE), a genome-scale metabolic model of an organism or community that the file does not name: 12 reactions and 2 genes.

1. Adenosine:phosphate alpha-D-ribosyltransferase, EC 2.4.2.1
   Phosphate + Adenosine <-> Adenine + Ribose 1-phosphate  (cytosol)
   Genes: NZ_DS483518_1_75

2. Deoxyadenosine:orthophosphate ribosyltransferase, EC 2.4.2.1
   Phosphate + Deoxyadenosine <-> Adenine + deoxyribose-1-phosphate  (cytosol)
   Genes: NZ_DS483518_1_75

3. Deoxyguanosine:orthophosphate ribosyltransferase, EC 2.4.2.1
   Phosphate + Deoxyguanosine <-> Guanine + deoxyribose-1-phosphate  (cytosol)
   Genes: NZ_DS483518_1_75

4. GMP:diphosphate 5-phospho-alpha-D-ribosyltransferase, EC 2.4.2.7
   PRPP + Guanine -> H+ + PPi + GMP  (cytosol)
   Genes: NZ_DS483518_1_177

5. guanosine:phosphate alpha-D-ribosyltransferase, EC 2.4.2.1
   Phosphate + Guanosine <-> Ribose 1-phosphate + Guanine  (cytosol)
   Genes: NZ_DS483518_1_75

6. inosine:phosphate alpha-D-ribosyltransferase, EC 2.4.2.1
   Phosphate + Inosine <-> Ribose 1-phosphate + HYXN  (cytosol)
   Genes: NZ_DS483518_1_75

7. Deoxyinosine:orthophosphate ribosyltransferase, EC 2.4.2.1
   Phosphate + Deoxyinosine <-> HYXN + deoxyribose-1-phosphate  (cytosol)
   Genes: NZ_DS483518_1_75

8. deoxyuridine:orthophosphate 2-deoxy-D-ribosyltransferase, EC 2.4.2.3, 2.4.2.2
   Phosphate + Deoxyuridine <-> Uracil + deoxyribose-1-phosphate  (cytosol)
   Genes: NZ_DS483518_1_75

9. purine-nucleoside:phosphate ribosyltransferase, EC 2.4.2.1
   Phosphate + Nebularine <-> Ribose 1-phosphate + Purine  (cytosol)
   Genes: NZ_DS483518_1_75

10. N-Ribosylnicotinamide:orthophosphate ribosyltransferase, EC 2.4.2.1
   Phosphate + N-Ribosylnicotinamide -> H+ + Ribose 1-phosphate + Nicotinamide  (cytosol)
   Genes: NZ_DS483518_1_75

11. Nicotinate D-ribonucleoside:orthophosphate ribosyltransferase, EC 2.4.2.1
   Phosphate + Nicotinate D-ribonucleoside -> H+ + Ribose 1-phosphate + Niacin  (cytosol)
   Genes: NZ_DS483518_1_75

12. Xanthosine:orthophosphate ribosyltransferase, EC 2.4.2.1
   Phosphate + Xanthosine -> Ribose 1-phosphate + XAN  (cytosol)
   Genes: NZ_DS483518_1_75

Subsystem: xanthine and xanthosine salvage